Arginine and proline metabolism in Faecalibacterium prausnitzii
Subsystem of Faecalibacterium_prausnitzii_SL3_3_fna_assembly_RAST_fbamodel_SEED_model (hzauzqy/Exogenous-Nutrients), a genome-scale metabolic model of Faecalibacterium prausnitzii. It holds 15 reactions and 18 genes.
The model file names no subsystems; reactions are grouped by the subsystem or pathway that their identifiers have in BiGG, VMH, KEGG or MetaCyc, so a group may be only a fragment of its pathway.

- 2-Oxoglutarate + N-Acetylornithine <=> L-Glutamate + 2-Acetamido-5-oxopentanoate in the cytosol_0. N2-Acetyl-L-ornithine:2-oxoglutarate aminotransferase (EC 2.6.1.11), encoded by COBRAProtein313.
- ATP + L-Glutamate => ADP + L-Glutamyl 5-phosphate in the cytosol_0. ATP:L-glutamate 5-phosphotransferase (EC 2.7.2.11), encoded by COBRAProtein180.
- H+ + NADPH + L-Glutamyl 5-phosphate => NADP + Phosphate + L-Glutamate5-semialdehyde in the cytosol_0. L glutamate 5 semialdehyde NADP plus 5 oxidoreductase phosphorylating (EC 1.2.1.41), encoded by COBRAProtein610.
- L-Glutamate5-semialdehyde => H+ + H2O + 1-Pyrroline-5-carboxylate in the cytosol_0. L-glutamate 5-semialdehyde dehydratase (spontaneous), encoded by unknown gene.
- NADP + L-Proline <=> 2 H+ + NADPH + 1-Pyrroline-5-carboxylate in the cytosol_0. L-Proline:NADP+ 5-oxidoreductase (EC 1.5.1.2), encoded by COBRAProtein494.
- NAD + L-Proline <=> 2 H+ + NADH + 1-Pyrroline-5-carboxylate in the cytosol_0. L-Proline:NAD+ 5-oxidoreductase (EC 1.5.1.2), encoded by COBRAProtein494.
- Acetyl-CoA + L-Glutamate => H+ + CoA + N-Acetyl-L-glutamate in the cytosol_0. Acetyl-CoA:L-glutamate N-acetyltransferase (EC 2.3.1.1), encoded by COBRAProtein186 or COBRAProtein191 or COBRAProtein187 or COBRAProtein188 or COBRAProtein190 or COBRAProtein189.
- L-Glutamate + N-Acetylornithine <=> N-Acetyl-L-glutamate + Ornithine in the cytosol_0. N2-Acetyl-L-ornithine:L-glutamate N-acetyltransferase (EC 2.3.1.35), encoded by COBRAProtein186.
- Ornithine + Carbamoylphosphate => H+ + Phosphate + Citrulline in the cytosol_0. Carbamoyl-phosphate:L-ornithine carbamoyltransferase (EC 2.1.3.3), encoded by COBRAProtein639 or COBRAProtein638.
- ATP + N-Acetyl-L-glutamate <=> ADP + n-acetylglutamyl-phosphate in the cytosol_0. ATP:N-acetyl-L-glutamate 5-phosphotransferase (EC 2.7.2.8), encoded by COBRAProtein461.
- H+ + NADPH + n-acetylglutamyl-phosphate => NADP + Phosphate + 2-Acetamido-5-oxopentanoate in the cytosol_0. N acetyl L glutamate 5 semialdehyde NADP plus 5 oxidoreductase phosphrylating (EC 1.2.1.38), encoded by COBRAProtein630.
- H+ + L-Arginine => CO2 + Agmatine in the cytosol_0. L arginine carboxy lyase agmatine forming (EC 4.1.1.19), encoded by COBRAProtein363.
- H2O + Agmatine => Putrescine + Urea in the cytosol_0. Agmatine amidinohydrolase (EC 3.5.3.11), encoded by COBRAProtein561.
- H+ + NADPH + L-Aspartate4-semialdehyde + Putrescine <=> H2O + NADP + (2S)-2-amino-5-[(3-aminopropyl)amino]pentanoate in the cytosol_0. carboxyspermidine NADP plus oxidoreductase (EC 1.5.1.-, 1.5.1.43), encoded by COBRAProtein652.
- H+ + (2S)-2-amino-5-[(3-aminopropyl)amino]pentanoate => CO2 + Spermidine in the cytosol_0. carboxyspermidine carboxy-lyase (spermidine-forming) (EC 4.1.1.-, 4.1.1.96), encoded by COBRAProtein650.

Genes: COBRAProtein180, COBRAProtein186, COBRAProtein191, COBRAProtein187, COBRAProtein188, COBRAProtein190, COBRAProtein189, COBRAProtein313, COBRAProtein363, COBRAProtein461, COBRAProtein494, COBRAProtein561, COBRAProtein610, COBRAProtein630, COBRAProtein639, COBRAProtein638, COBRAProtein650, COBRAProtein652